im-/export in Arabidopsis thaliana
Subsystem of Arnold2014_WT_cold_Loopless_Cyclic (HAHerrmann/FluxSamplingCol0Fum2), a genome-scale metabolic model of Arabidopsis thaliana. It holds 1 reaction.

Boundary reactions, cytosol, both ways: H+, proton.